# Cardiolipin Biosynthesis CL(15:0/15:0/15:0/i-24:0) (SMP0204361)

Organism: Homo sapiens
Category: Metabolic

## Description
Cardiolipin (CL) is an important component of the inner mitochondrial membrane where it constitutes about 20% of the total lipid composition. It is essential for the optimal function of numerous enzymes that are involved in mitochondrial energy metabolism (Wikipedia). Cardiolipin biosynthesis occurs mainly in the mitochondria, but there also exists an alternative synthesis route for CDP-diacylglycerol that takes place in the endoplasmic reticulum. This second route may supplement this pathway. All membrane-localized enzymes are coloured dark green in the image. First, dihydroxyacetone phosphate (or glycerone phosphate) from glycolysis is used by the cytosolic enzyme glycerol-3-phosphate dehydrogenase [NAD(+)] to synthesize sn-glycerol 3-phosphate. Second, the mitochondrial outer membrane enzyme glycerol-3-phosphate acyltransferase esterifies an acyl-group to the sn-1 position of sn-glycerol 3-phosphate to form 1-acyl-sn-glycerol 3-phosphate (lysophosphatidic acid or LPA). Third, the enzyme 1-acyl-sn-glycerol-3-phosphate acyltransferase converts LPA into phosphatidic acid (PA or 1,2-diacyl-sn-glycerol 3-phosphate) by esterifying an acyl-group to the sn-2 position of the glycerol backbone. PA is then transferred to the inner mitochondrial membrane to continue cardiolipin synthesis. Fourth, magnesium-dependent phosphatidate cytidylyltransferase catalyzes the conversion of PA into CDP-diacylglycerol. Fifth, CDP-diacylglycerol--glycerol-3-phosphate 3-phosphatidyltransferase synthesizes phosphatidylglycerophosphate (PGP). Sixth, phosphatidylglycerophosphatase and protein-tyrosine phosphatase dephosphorylates PGP to form phosphatidylglycerol (PG). Last, cardiolipin synthase catalyzes the synthesis of cardiolipin by transferring a phosphatidyl group from a second CDP-diacylglycerol to PG. It requires a divalent metal cation cofactor.

## Reactions among these elements
1. Dihydroxyacetone phosphate + NADH => Glycerol 3-phosphate + NAD; enzyme: Glycerol-3-phosphate dehydrogenase [NAD(+)], cytoplasmic (GPD1)
2. CDP-DG(15:0/15:0) + Glycerol 3-phosphate => PGP(15:0/15:0) + Cytidine monophosphate; enzyme: CDP-diacylglycerol--glycerol-3-phosphate 3-phosphatidyltransferase, mitochondrial
3. Pentadecanoyl-CoA + Glycerol 3-phosphate => Coenzyme A + LysoPA(15:0/0:0); enzyme: Glycerol-3-phosphate acyltransferase (GPAM), glycerol-3-phosphate acyltransferase
4. LysoPA(15:0/0:0) + Pentadecanoyl-CoA => Coenzyme A + PA(15:0/15:0); enzyme: 1-Acyl-sn-glycerol-3-phosphate acyltransferase epsilon

## Proteins
Glycerol-3-phosphate dehydrogenase [NAD(+)], cytoplasmic (GPD1, P21695); 1-Acyl-sn-glycerol-3-phosphate acyltransferase epsilon (AGPAT5, Q9NUQ2); Phosphatidate cytidylyltransferase 2 (CDS2, O95674); CDP-diacylglycerol--glycerol-3-phosphate 3-phosphatidyltransferase, mitochondrial (PGS1, Q32NB8); Phosphatidylglycerophosphatase and protein-tyrosine phosphatase 1 (PTPMT1, Q8WUK0); Cardiolipin synthase (CRLS1, Q9UJA2); Glycerol-3-phosphate acyltransferase

## Genes in the diagram
GPAM

## Metabolites
CDP-DG(15:0/15:0); Coenzyme A; Cytidine monophosphate; Cytidine triphosphate; Dihydroxyacetone phosphate; Glycerol 3-phosphate; Hydrogen Ion; LysoPA(15:0/0:0); NAD; NADH; PA(15:0/15:0); Pentadecanoyl-CoA; PG(16:0/16:0); PGP(15:0/15:0); Phosphate; Pyrophosphate; Water

## References
PMID 16678169, PMID 21173190, PMID 22409430, PMID 18238778, PMID 24549054, PMID 7772607, PMID 14702039, PMID 17974005